Amino Acid Metabolism in an organism or community that the file does not name
Subsystem of P_capillosus (behzadk/ParaGEM), a genome-scale metabolic model of an organism or community that the file does not name. It holds 8 reactions and 6 genes.
The model file names no subsystems; reactions are grouped by the subsystem or pathway that their identifiers have in BiGG, VMH, KEGG or MetaCyc, so a group may be only a fragment of its pathway.

- L-Aspartate 4-semialdehyde + H+ + NADPH + Putrescine => H2O + NADP+ + Carboxyspermidine in the cytosol. Carboxyspermidine dehydrogenase (EC 1.5.1.43), encoded by EDN00140_1.
- H+ + Carboxyspermidine => CO2 + Spermidine in the cytosol. Carboxynorspermidine decarboxylase (EC 4.1.1.96), encoded by EDN00139_1.
- LL-2,6-Diaminoheptanedioate + 2-Oxoglutarate => L-Glutamate + H+ + H2O + 2,3,4,5-Tetrahydrodipicolinate in the cytosol. LL-diaminopimelate aminotransferase (EC 2.6.1.83), encoded by EDM98749_1.
- N2-Acetyl-L-ornithine + L-Glutamate <=> N-Acetyl-L-glutamate + Ornithine in the cytosol. Ornithine transacetylase (EC 2.3.1.35), encoded by EDM98183_1 or EDM99974_1.
- ATP + CoA + 4-Hydroxyphenylacetate => AMP + Diphosphate + 4 Hydroxyphenylacetyl CoA C29H42N7O18P3S in the cytosol. Phenylacetate-CoA ligase (hydroxyphenylacetate) (EC 6.2.1.-), encoded by EDM97444_1.
- ATP + CoA + Indole 3 acetate => AMP + Diphosphate + S-2-(indol-3-yl)acetyl-CoA in the cytosol. Phenylacetate-CoA ligase (indoleacetate), encoded by EDM97444_1.
- Glyceraldehyde 3-phosphate + L-Glutamine + Alpha-D-Ribose 5-phosphate => L-Glutamate + H+ + 3 H2O + Phosphate + Pyridoxal 5'-phosphate in the cytosol. Pyridoxal-5-phosphate synthase, no gene assigned.
- L-Homoserine + O-Phospho-L-serine => O-Phospho-L-homoserine + L-Serine in the cytosol. Phosphoserine:homoserine phosphotransferase, no gene assigned.